seed:Threonine anaerobic catabolism gene cluster in Escherichia coli K-12
Subsystem of Escherichia coli str. K-12 substr. MG1655 merged with RP_model_1_1 (brsynth/rptools), a genome-scale metabolic model of Escherichia coli K-12. It holds 3 reactions and 9 genes.
The model file names no subsystems; reactions are grouped by the subsystem or pathway that their identifiers have in BiGG, VMH, KEGG or MetaCyc, so a group may be only a fragment of its pathway.

reaction | equation | compartment | EC | gene rule | PMID
R32A68C5A | L-threonine → NH4(+) + 2-oxobutanoate | cytoplasm | 4.3.1.19 | ILVA_ECOLI or SDHL_ECOLI or SDHM_ECOLI or TDCB_ECOLI | -
R4E132314 | CoA + 2-oxobutanoate → formate + propanoyl-CoA | cytoplasm | 2.3.1.54 | (GRCA_ECOLI and PFLA_ECOLI and PFLB_ECOLI) or (PFLA_ECOLI and PFLB_ECOLI) or (PFLA_ECOLI and TDCE_ECOLI) | -
R95F11FCA | propanoyl phosphate + ADP ⇌ ATP + propanoate | cytoplasm | 2.7.2.1, 2.7.2.15 | TDCD_ECOLI | -